One subsystem of ModelinRefCondition_2pglyc_c (bgoli/cbmpy-dev), a genome-scale metabolic model of an organism or community that the file does not name: 17 reactions.
The model file names no subsystems; reactions are grouped by the subsystem or pathway that their identifiers have in BiGG, VMH, KEGG or MetaCyc, so a group may be only a fragment of its pathway.

- ATP + H2O + L-Glutamine + UTP → ADP + 2 H+ + Phosphate + L-Glutamate + CTP in the cytosol. CTP synthase (glutamine) (EC 6.3.4.2), no gene assigned.
- L-Aspartate + Carbamoyl phosphate → H+ + Phosphate + N-Carbamoyl-L-aspartate in the cytosol. aspartate carbamoyltransferase (EC 2.1.3.2), no gene assigned.
- H2O + (S)-Dihydroorotate ⇌ H+ + N-Carbamoyl-L-aspartate in the cytosol. dihydroorotase (EC 3.5.2.3), no gene assigned.
- (S)-2-[5-Amino-1-(5-phospho-D-ribosyl)imidazole-4-carboxamido]succinate ⇌ 5-Amino-1-(5-Phospho-D-ribosyl)imidazole-4-carboxamide + Fumarate in the cytosol. adenylosuccinate lyase (EC 4.3.2.2), no gene assigned.
- 5-Amino-1-(5-Phospho-D-ribosyl)imidazole-4-carboxamide + 10-Formyltetrahydrofolate ⇌ 5-Formamido-1-(5-phospho-D-ribosyl)imidazole-4-carboxamide + 5,6,7,8-Tetrahydrofolate in the cytosol. phosphoribosylaminoimidazolecarboxamide formyltransferase (EC 2.1.2.3), no gene assigned.
- H2O + IMP ⇌ 5-Formamido-1-(5-phospho-D-ribosyl)imidazole-4-carboxamide in the cytosol. IMP cyclohydrolase (EC 2.1.2.3, 3.5.4.10), no gene assigned.
- 10-Formyltetrahydrofolate + N1-(5-Phospho-D-ribosyl)glycinamide ⇌ H+ + 5,6,7,8-Tetrahydrofolate + N2-Formyl-N1-(5-phospho-D-ribosyl)glycinamide in the cytosol. phosphoribosylglycinamide formyltransferase (EC 2.1.2.2), no gene assigned.
- ATP + H2O + L-Glutamine + N2-Formyl-N1-(5-phospho-D-ribosyl)glycinamide → ADP + H+ + Phosphate + L-Glutamate + 2-(Formamido)-N1-(5-phospho-D-ribosyl)acetamidine in the cytosol. phosphoribosylformylglycinamidine synthase (EC 6.3.5.3), no gene assigned.
- ATP + 2-(Formamido)-N1-(5-phospho-D-ribosyl)acetamidine → ADP + 2 H+ + Phosphate + 5-amino-1-(5-phospho-D-ribosyl)imidazole in the cytosol. phosphoribosylaminoimidazole synthase (EC 6.3.3.1), no gene assigned.
- N6-(1,2-Dicarboxyethyl)-AMP ⇌ AMP + Fumarate in the cytosol. adenylsuccinate lyase (EC 4.3.2.2), no gene assigned.
- Nicotinamide adenine dinucleotide + H2O + IMP → H+ + Nicotinamide adenine dinucleotide - reduced + Xanthosine 5'-phosphate in the cytosol. IMP dehydrogenase (EC 1.1.1.205), no gene assigned.
- ATP + Ammonium + Xanthosine 5'-phosphate → 2 H+ + Diphosphate + AMP + GMP in the cytosol. GMP synthase (EC 6.3.5.2), no gene assigned.
- ATP + H2O + L-Glutamine + Xanthosine 5'-phosphate → 2 H+ + Diphosphate + L-Glutamate + AMP + GMP in the cytosol. GMP synthase (EC 6.3.5.2), no gene assigned.
- GTP + L-Aspartate + IMP → 2 H+ + Phosphate + N6-(1,2-Dicarboxyethyl)-AMP + GDP in the cytosol. adenylosuccinate synthase (EC 6.3.4.4), no gene assigned.
- H+ + Orotidine 5'-phosphate → CO2 + UMP in the cytosol. orotidine-5'-phosphate decarboxylase (EC 4.1.1.23), no gene assigned.
- Diphosphate + Orotidine 5'-phosphate ⇌ 5-Phospho-alpha-D-ribose 1-diphosphate + Orotate in the cytosol. orotate phosphoribosyltransferase (EC 2.4.2.10), no gene assigned.
- H2O + L-Glutamine + 5-Phospho-alpha-D-ribose 1-diphosphate → Diphosphate + L-Glutamate + 5-Phospho-beta-D-ribosylamine in the cytosol. glutamine phosphoribosyldiphosphate amidotransferase (EC 2.4.2.14), no gene assigned.

Subsystem: Purine and Pyrimidine Biosynthesis